Squalene and cholesterol synthesis in Enterococcus faecium E0269
Subsystem of AGORA2 Enterococcus faecium E0269, a genome-scale metabolic model of Enterococcus faecium E0269, version 2.01. It holds 5 reactions and 5 genes.

- Coenzyme A + proton + Hydroxymethylglutaryl-CoA ⇌ Acetoacetyl-CoA + Acetyl-CoA + Water in the cytosol. Hydroxymethylglutaryl CoA synthase (EC 2.3.3.10), encoded by OGE_RS09755.
- ATP + (R)-mevalonate → (R)-5-phosphonatomevalonate(3-) + ADP + proton in the cytosol. Mevalonate Kinase (ATP) Cytosol, encoded by OGE_RS12800.
- (R)-5-phosphonatomevalonate(3-) + ATP → (R)-5-Diphosphomevalonate + ADP in the cytosol. Phosphomevalonate Kinase, Cytosol, encoded by OGE_RS12790.
- (R)-5-Diphosphomevalonate + ATP → ADP + Carbon dioxide + Isopentenyl diphosphate + hydrogenphosphate in the cytosol. Diphosphomevalonate Decarboxylase, Cytosol, encoded by OGE_RS12795.
- Isopentenyl diphosphate ⇌ Dimethylallyl diphosphate in the cytosol. Isopentenyl-Diphosphate D-Isomerase (EC 5.3.3.2), encoded by OGE_RS12785.